Path2Models BMID000000141584: Peptidoglycan biosynthesis
Organism: Bacillus thuringiensis subsp. finitimus (strain YBT-020)
14 reactions and 19 genes.
The model assigns no subsystems; reactions are grouped by the KEGG pathway of their KEGG reaction, so a group may be only a fragment of its pathway. Arrows are two-way because the pipeline did not curate directions.

reaction | equation | compartment | EC | gene rule | PMID
MNXR5251_i: UDP-N-acetylmuramoyl-L-alanyl-D-glutamyl-meso-2,6-diaminoheptanedioate:D-alanyl-D-alanine ligase(ADP-forming) | H(+) + UDP-N-acetylmuramoyl-L-alanyl-D-glutamyl-6-carboxy-L-lysyl-D-alanyl-D-alanine + ADP + phosphate <-> UDP-N-acetylmuramoyl-L-alanyl-D-gamma-glutamyl-meso-2,6-diaminoheptanedioate(4-) + ATP + D-alanyl-D-alanine | intracellular | 6.3.2.10, 6.3.2.15 | YBT020_01265 or YBT020_11260 | -
MNXR614_i: D-alanine:D-alanine ligase (ADP-forming) | H(+) + D-alanyl-D-alanine + ADP + phosphate <-> 2 D-alanine zwitterion + ATP | intracellular | 6.3.2.4 | YBT020_01260 or YBT020_13025 | -
MNXR56012_i: UDP-N-acetylmuramoyl-L-alanyl-D-glutamyl-L-lysine:alanyl-D-alanine ligase (ADP-forming) | H(+) + ADP + UDP-N-acetyl-alpha-D-muramoyl-L-alanyl-gamma-D-glutamyl-L-lysyl-D-alanyl-D-alanine + phosphate <-> ATP + D-alanyl-D-alanine + UDP-N-acetylmuramoyl-L-alanyl-D-gamma-glutamyl-L-lysine(3-) | intracellular | 6.3.2.10 | YBT020_01265 or YBT020_11260 | -
MNXR5186_i: UDP-N-acetylmuramoyl-L-alanyl-D-glutamate:(L)-meso-2,6-diaminoheptanedioate gamma-ligase (ADP-forming) | H(+) + UDP-N-acetylmuramoyl-L-alanyl-D-gamma-glutamyl-meso-2,6-diaminoheptanedioate(4-) + ADP + phosphate <-> ATP + meso-2,6-diaminopimelic acid dizwitterion + UDP-N-acetylmuramoyl-L-alanyl-D-glutamate(4-) | intracellular | 6.3.2.13 | YBT020_12915 or YBT020_19230 | -
MNXR5205_i: UDP-N-acetylmuramoyl-L-alanine:D-glutamate ligase(ADP-forming) | H(+) + ADP + phosphate + UDP-N-acetylmuramoyl-L-alanyl-D-glutamate(4-) <-> UDP-N-acetylmuramoyl-L-alaninate(3-) + ATP + D-glutamate | intracellular | 6.3.2.9 | YBT020_19220 | -
MNXR55986_i: UDP-N-acetylmuramate:L-alanine ligase (ADP-forming) | H(+) + UDP-N-acetylmuramoyl-L-alaninate(3-) + ADP + phosphate <-> ATP + L-alanine zwitterion + UDP-N-acetyl-alpha-D-muramate | intracellular | 6.3.2.8 | YBT020_23065 | -
MNXR56251_i: UDP-N-acetylmuramate:NADP+ oxidoreductase | H(+) + NADH(2-) + UDP-N-acetyl-3-O-(1-carboxylatovinyl)-alpha-D-glucosamine <-> UDP-N-acetyl-alpha-D-muramate + NAD(+) | intracellular | 1.1.1.158 | YBT020_19205 or YBT020_25215 | -
MNXR55988_i: UDP-N-acetylmuramate:NADP+ oxidoreductase | H(+) + UDP-N-acetyl-3-O-(1-carboxylatovinyl)-alpha-D-glucosamine + NADPH <-> NADP(+) + UDP-N-acetyl-alpha-D-muramate | intracellular | 1.1.1.158 | YBT020_19205 or YBT020_25215 | -
MNXR56541_i: undecaprenyl-diphosphate phosphohydrolase | H2O + Undecaprenyl diphosphate <-> H(+) + ditrans,octacis-undecaprenyl phosphate + phosphate | intracellular | 3.6.1.27 | YBT020_03680 or YBT020_07570 or YBT020_13545 | -
MNXR59903_i: UDPMurAc(oyl-L-Ala-D-gamma-Glu-L-Lys-D-Ala-D-Ala):undecaprenyl-phosphate phospho-N-acetylmuramoyl-pentapeptide-transferase | undecaprenyldiphosphonato-N-acetylmuramoyl-L-alanyl-D-gamma-glutamyl-L-lysyl-D-alanyl-D-alanine + UMP(2-) <-> UDP-N-acetyl-alpha-D-muramoyl-L-alanyl-gamma-D-glutamyl-L-lysyl-D-alanyl-D-alanine + ditrans,octacis-undecaprenyl phosphate | intracellular | 2.7.8.13 | YBT020_19225 | -
MNXR36199_i: UDP-N-acetylmuramoyl-L-alanyl-gamma-D-glutamyl-meso-2,6-diaminopimeloyl-D-alanyl-D-alanine:undecaprenyl-phosphate phospho-N-acetylmuramoyl-pentapeptide-transferase | UDP-N-acetylmuramoyl-L-alanyl-D-glutamyl-6-carboxy-L-lysyl-D-alanyl-D-alanine + ditrans,octacis-undecaprenyl phosphate <-> N-acetylmuramoyl-L-alanyl-D-glutamyl-meso-2,6-diaminopimelyl-D-alanyl-D-alanine-diphosphoundecaprenol + UMP(2-) | intracellular | 2.7.8.13 | YBT020_19225 | -
MNXR55985_i: UDP-N-acetyl-D-glucosamine:undecaprenyl-diphospho-N-acetylmuramoyl-L-alanyl-gamma-D-glutamyl-meso-2,6-diaminopimeloyl-D-alanyl-D-alanine 4-beta-N-acetylglucosaminlytransferase | H(+) + N-acetylmuramoyl-L-alanyl-D-glutamyl-meso-2,6-diaminopimelyl-D-alanyl-D-alanine-diphosphoundecaprenyl-N-acetylglucosamine + UDP <-> N-acetylmuramoyl-L-alanyl-D-glutamyl-meso-2,6-diaminopimelyl-D-alanyl-D-alanine-diphosphoundecaprenol + UDP-N-acetyl-alpha-D-glucosamine(2-) | intracellular | 2.4.1.227 | YBT020_18365 or YBT020_19210 or YBT020_20955 | -
MNXR55980_i: Phosphoenolpyruvate:UDP-N-acetyl-D-glucosamine 1-carboxyvinyl-transferase | UDP-N-acetyl-alpha-D-glucosamine(2-) + phosphoenolpyruvate <-> UDP-N-acetyl-3-O-(1-carboxylatovinyl)-alpha-D-glucosamine + phosphate | intracellular | 2.5.1.7 | YBT020_26365 or YBT020_26610 | -
MNXR55984_i: UDP-N-acetyl-D-glucosamine:N-acetyl-alpha-D-muramyl(oyl-L-Ala-gamma-D-Glu-L-Lys-D-Ala-D-Ala)-diphosphoundecaprenol 4-beta-N-acetylglucosaminlytransferase | H(+) + undecaprenyldiphosphonato-N-acetyl-(N-acetylglucosaminyl)muramoyl-L-alanyl-gamma-D-glutamyl-L-lysyl-D-alanyl-D-alanine + UDP <-> undecaprenyldiphosphonato-N-acetylmuramoyl-L-alanyl-D-gamma-glutamyl-L-lysyl-D-alanyl-D-alanine + UDP-N-acetyl-alpha-D-glucosamine(2-) | intracellular | 2.4.1.227 | YBT020_18365 or YBT020_19210 or YBT020_20955 | -

Genes: YBT020_01265, YBT020_11260, YBT020_12915, YBT020_19230, YBT020_23065, YBT020_19220, YBT020_01260, YBT020_13025, YBT020_26365, YBT020_26610, YBT020_19205, YBT020_25215, YBT020_03680, YBT020_07570, YBT020_13545, YBT020_18365, YBT020_19210, YBT020_20955, YBT020_19225